A KEGG organism pathway
Organism: Rhodococcus sp. M8-35 (Prokaryotes > Bacteria > Actinomycetota > Rhodococcus)
The steps and any description are KEGG's general ones. This genome's genes are matched to them by orthology.
Only part of this genome's gene assignments is listed here.

[Reactions]
- Propanoyl-CoA => (S)-Methylmalonyl-CoA. ATP + Propanoyl-CoA + HCO3- <=> ADP + Orthophosphate + (S)-Methylmalonyl-CoA (R01859, EC 6.4.1.3). Catalysed by acetyl-CoA/propionyl-CoA carboxylase carboxyl transferase subunit: QWU03_06245.
- (R)-Methylmalonyl-CoA <=> Succinyl-CoA (R00833, EC 5.4.99.2). Catalysed by methylmalonyl-CoA mutase: scpA (QWU03_03800).
- (2S,3R)-3-Hydroxybutane-1,2,3-tricarboxylate <=> Succinate. (2S,3R)-3-Hydroxybutane-1,2,3-tricarboxylate <=> Pyruvate + Succinate (R00409, EC 4.1.3.30). Catalysed by isocitrate/methylisocitrate lyase: aceA (QWU03_10185).
- Thiamin diphosphate + 2-Oxobutanoate => 2-(alpha-Hydroxypropyl)thiamine diphosphate. 2-Oxobutanoate + Thiamin diphosphate <=> 2-(alpha-Hydroxypropyl)thiamine diphosphate + CO2 (R10996, EC 1.2.4.4). Catalysed by 2-oxoisovalerate dehydrogenase E1 component subunit alpha: pdhA (QWU03_28515).
- 2-(alpha-Hydroxypropyl)thiamine diphosphate + Enzyme N6-(lipoyl)lysine <=> Enzyme N6-(S-propyldihydrolipoyl)lysine + Thiamin diphosphate (R10997, EC 1.2.4.4). Catalysed by 2-oxoisovalerate dehydrogenase E1 component subunit alpha: pdhA.
- Enzyme N6-(dihydrolipoyl)lysine => Enzyme N6-(lipoyl)lysine. Enzyme N6-(dihydrolipoyl)lysine + NAD+ <=> Enzyme N6-(lipoyl)lysine + NADH + H+ (R07618, EC 1.8.1.4). Catalysed by dihydrolipoyl dehydrogenase: lpdA (QWU03_10280), lpdA (QWU03_12930).
- beta-Alanine <=> 3-Oxopropanoate. beta-Alanine + 2-Oxoglutarate <=> 3-Oxopropanoate + L-Glutamate (R00908, EC 2.6.1.19). Catalysed by 4-aminobutyrate aminotransferase / (S)-3-amino-2-methylpropionate transaminase / 5-aminovalerate transaminase: gabT (QWU03_17610).
- Acetyl-CoA => Malonyl-CoA. ATP + Acetyl-CoA + HCO3- <=> ADP + Orthophosphate + Malonyl-CoA (R00742, EC 6.4.1.2). Catalysed by acetyl-CoA/propionyl-CoA carboxylase carboxyl transferase subunit: QWU03_06245.
- Succinate <=> Succinyl-CoA. ATP + Succinate + CoA <=> ADP + Orthophosphate + Succinyl-CoA (R00405, EC 6.2.1.5). Catalysed by succinyl-CoA synthetase alpha subunit: sucD (QWU03_25020); succinyl-CoA synthetase beta subunit: sucC (QWU03_25015).

Name of this pathway: Propanoate metabolism - Rhodococcus sp. M8-35
KEGG pathway rhmz00640
Class: Metabolism > Carbohydrate metabolism
